Peptide metabolism in Enterococcus faecium 9830565 4
Subsystem of AGORA2 Enterococcus faecium 9830565 4, a genome-scale metabolic model of Enterococcus faecium 9830565 4, version 2.01. It holds 18 reactions and 3 genes.

1. Hydrolysis of L-alanyl-L-aspartate (ALAASP1c), EC 3.4.11.23
   L-alanyl-L-aspartate + H2O <-> L-alanine + L-aspartate  (cytosol)
   Genes: SGS_RS08530 or SGS_RS08295 or SGS_RS07195

2. Hydrolysis of L-alanyl-L-glutamine (ALAGLN1c), EC 3.4.11.23
   L-alanyl-L-glutamine + H2O <-> L-alanine + L-glutamine  (cytosol)
   Genes: SGS_RS08530 or SGS_RS08295 or SGS_RS07195

3. Hydrolysis of L-alanyl-L-glutamate (ALAGLU1c), EC 3.4.11.23
   L-alanyl-L-glutamate + H2O <-> L-alanine + L-glutamate  (cytosol)
   Genes: SGS_RS08530 or SGS_RS08295 or SGS_RS07195

4. Hydrolysis of L-alanylglycine (ALAGLY1c), EC 3.4.11.23
   L-alanylglycine + H2O <-> L-alanine + Glycine  (cytosol)
   Genes: SGS_RS08530 or SGS_RS08295 or SGS_RS07195

5. Hydrolysis of L-alanyl-L-histidine (ALAHIS1c), EC 3.4.11.23
   L-alanyl-L-histidine + H2O <-> L-alanine + L-histidine  (cytosol)
   Genes: SGS_RS08530 or SGS_RS08295 or SGS_RS07195

6. Hydrolysis of L-alanyl-L-leucine (ALALEU1c), EC 3.4.11.23
   L-alanyl-L-leucine + H2O <-> L-alanine + L-leucine  (cytosol)
   Genes: SGS_RS08530 or SGS_RS08295 or SGS_RS07195

7. Hydrolysis of L-alanyl-L-threonine (ALATHR1c), EC 3.4.11.23
   L-alanyl-L-threonine + H2O <-> L-alanine + L-threonine  (cytosol)
   Genes: SGS_RS08530 or SGS_RS08295 or SGS_RS07195

8. Hydrolysis of L-methionyl-L-alanine (METALA1c), EC 3.4.11.23
   H2O + L-methionyl-L-alanine <-> L-alanine + L-methionine  (cytosol)
   Genes: SGS_RS08530 or SGS_RS08295 or SGS_RS07195

9. Hydrolysis of Glycyl-L-methionine (GLYMET1c), EC 3.4.11.23
   Glycyl-L-methionine + H2O <-> Glycine + L-methionine  (cytosol)
   Genes: SGS_RS08530 or SGS_RS08295 or SGS_RS07195

10. Hydrolysis of Glycyl-L-asparagine (GLYASN1c), EC 3.4.11.23
   Glycyl-L-asparagine + H2O <-> L-asparagine + Glycine  (cytosol)
   Genes: SGS_RS08530 or SGS_RS08295 or SGS_RS07195

11. Hydrolysis of Glycyl-L-aspartate (GLYASP1c), EC 3.4.11.23
   Glycyl-L-aspartate + H2O <-> L-aspartate + Glycine  (cytosol)
   Genes: SGS_RS08530 or SGS_RS08295 or SGS_RS07195

12. Hydrolysis of Glycyl-L-glutamine (GLYGLN1c), EC 3.4.11.23
   Glycyl-L-glutamine + H2O <-> L-glutamine + Glycine  (cytosol)
   Genes: SGS_RS08530 or SGS_RS08295 or SGS_RS07195

13. Hydrolysis of Glycyl-L-glutamate (GLYGLU1c), EC 3.4.11.23
   Glycyl-L-glutamate + H2O <-> L-glutamate + Glycine  (cytosol)
   Genes: SGS_RS08530 or SGS_RS08295 or SGS_RS07195

14. Hydrolysis of Glycylleucine (GLYLEUHYDROc), EC 3.4.11.2
   Glycylleucine + H2O <-> Glycine + L-leucine  (cytosol)
   Genes: SGS_RS08530 or SGS_RS08295 or SGS_RS07195

15. Hydrolysis of Glycylphenylalanine (GLYPHEHYc), EC 3.4.11.2
   Glycylphenylalanine + H2O <-> Glycine + L-phenylalanine  (cytosol)
   Genes: SGS_RS08530 or SGS_RS08295 or SGS_RS07195

16. Hydrolysis of Prolylglycine (GLYPROPRO1c), EC 3.4.13.18
   Glycylproline + H2O <-> Glycine + L-proline  (cytosol)
   Genes: SGS_RS08530 or SGS_RS08295 or SGS_RS07195

17. Hydrolysis of Glycyl-L-tyrosine (GLYTYR1c), EC 3.4.11.23
   Glycyl-L-tyrosine + H2O <-> Glycine + L-tyrosine  (cytosol)
   Genes: SGS_RS08530 or SGS_RS08295 or SGS_RS07195

18. Gly-Cys aminopeptidase (AMPTASEGC)
   Gly-Cys + H2O -> L-cysteine + Glycine  (cytosol)
   Genes: SGS_RS08530 or SGS_RS08295 or SGS_RS07195